glycolateandglyoxylatedegradationII in an organism or community that the file does not name
Subsystem of PlantCoreMetabolism v1.3.0 (NAMlab/PlantEd), a genome-scale metabolic model of an organism or community that the file does not name. It holds 3 reactions.

1. MALSYN-RXN:NIL (MALSYN_RXN_x_root), EC 2.3.3.9
   GLYOX + H2O + ACETYL-COA -> H+ + CO-A + MAL  (peroxisome)

2. MALSYN-RXN:NIL (MALSYN_RXN_x_stem), EC 2.3.3.9
   GLYOX + H2O + ACETYL-COA -> H+ + MAL + CO-A  (peroxisome)

3. MALSYN-RXN:NIL (MALSYN_RXN_x_leaf), EC 2.3.3.9
   GLYOX + H2O + ACETYL-COA -> H+ + MAL + CO-A  (peroxisome)